Paracoccus_denitrificans (SergioBordel/ModelParacoccus): Chlorocyclohexane and chlorobenzene degradation
Organism: Paracoccus denitrificans
4 reactions and 3 genes.
The model file names no subsystems; reactions are grouped by the subsystem or pathway that their identifiers have in BiGG, VMH, KEGG or MetaCyc, so a group may be only a fragment of its pathway.

- cis-2-Chlorodienelactone ⇌ trans-2-Chlorodienelactone in the cytosol_0. cis 2 Chloro 4 carboxymethylenebut 2 en 1 4 olide cis trans isomerase (EC 5.2.1.10), encoded by 6666666.653812.peg.176 or 6666666.653812.peg.3658.
- O2 + 3,4,6-Trichlorocatechol ⇌ 2 H+ + 2,3,5-Trichloro-cis,cis-muconate in the cytosol_0. catechol:oxygen 1,2-oxidoreductase (EC 1.13.11.1), encoded by 6666666.653812.peg.1215.
- O2 + 4-Chlorocatechol ⇌ 2 H+ + 3-Chloro-cis,cis-muconate in the cytosol_0. rxn02969 (EC 1.13.11.1), encoded by 6666666.653812.peg.1215.
- O2 + 3-Chlorocatechol ⇌ 2 H+ + 2-Chloro-cis,cis-muconate in the cytosol_0. catechol:oxygen 1,2-oxidoreductase (EC 1.13.11.1), encoded by 6666666.653812.peg.1215.

Genes: 6666666.653812.peg.176, 6666666.653812.peg.3658, 6666666.653812.peg.1215